One subsystem of C_beijerinckii_791 (DriesClose/Validation-PaRMMoSaHN), a genome-scale metabolic model of an organism or community that the file does not name: 14 reactions.

1. Palmitoyl-CoA hydrolase, EC 3.1.2.2
   H2O + Palmitoyl-CoA -> H+ + CoA + Palmitate  (cytosol)
   KEGG R01274; MetaNetX MNXR99131

2. decanoyl-CoA hydrolase, EC 3.1.2.2
   H2O + Decanoyl-CoA -> H+ + CoA + Decanoate  (cytosol)
   MetaNetX MNXR122908

3. lauroyl-CoA hydrolase, EC 3.1.2.2
   H2O + Lauroyl-CoA -> H+ + CoA + ddca  (cytosol)
   MetaNetX MNXR122907

4. myristoyl-CoA hydrolase, EC 3.1.2.2
   H2O + Myristoyl-CoA -> H+ + CoA + Myristic acid  (cytosol)
   MetaNetX MNXR122906

5. Stearoyl-CoA hydrolase, EC 3.1.2.2
   H2O + strcoa -> H+ + CoA + ocdca  (cytosol)
   KEGG R08174; MetaNetX MNXR99133

6. Icosanoyl-CoA hydrolase, EC 3.1.2.2
   H2O + Icosanoyl-CoA -> 2 H+ + CoA + Arachidic acid  (cytosol)
   KEGG R08175; MetaNetX MNXR111749

7. Oleoyl-CoA hydrolase, EC 3.1.2.2
   H2O + Oleoyl-CoA -> H+ + CoA + Oleate  (cytosol)
   KEGG R08176; MetaNetX MNXR111750

8. Linoleoyl-CoA hydrolase, EC 3.1.2.2
   H2O + Linoleoyl-CoA -> 2 H+ + CoA + Linoleate  (cytosol)
   KEGG R08177; MetaNetX MNXR99136

9. rxn11713, EC 3.1.2.2
   H2O + alpha-Linolenoyl-CoA -> 2 H+ + CoA + Linolenate  (cytosol)
   KEGG R08178; MetaNetX MNXR99138

10. rxn11714, EC 3.1.2.2
   H2O + (5Z,8Z,11Z,14Z,17Z)-Icosapentaenoyl-CoA -> 2 H+ + CoA + Eicosapentaenoic acid  (cytosol)
   KEGG R08179; MetaNetX MNXR111751

11. rxn11715, EC 3.1.2.2
   H2O + (4Z,7Z,10Z,13Z,16Z,19Z)-Docosahexaenoyl-CoA -> 2 H+ + CoA + Docosahexaenoic acid  (cytosol)
   KEGG R08180; MetaNetX MNXR111752

12. rxn11716, EC 3.1.2.2
   H2O + gamma-Linolenoyl-CoA -> 2 H+ + CoA + Gamolenic acid  (cytosol)
   KEGG R08181; MetaNetX MNXR111753

13. rxn11717, EC 3.1.2.2
   H2O + 8,11,14-Icosatrienoyl-CoA -> 2 H+ + CoA + 8,11,14-Icosatrienoate  (cytosol)
   KEGG R08182; MetaNetX MNXR111754

14. rxn11718, EC 3.1.2.2
   H2O + Arachidonyl-CoA -> 2 H+ + CoA + Arachidonate  (cytosol)
   KEGG R08183; MetaNetX MNXR111755

Subsystem: oleate biosynthesis II (animals and fungi)